One subsystem of Path2Models BMID000000141209, a genome-scale metabolic model of Streptococcus gallolyticus (strain ATCC BAA-2069): 29 reactions and 29 genes.
The model assigns no subsystems; reactions are grouped by the KEGG pathway of their KEGG reaction, so a group may be only a fragment of its pathway. Arrows are two-way because the pipeline did not curate directions.

1. alpha-D-Glucose 1-phosphate 1,6-phosphomutase, EC 5.4.2.10, 5.4.2.2, 5.4.2.5, 5.4.2.6, 5.4.2.8
   alpha-D-glucose 6-phosphate(2-) <=> alpha-D-glucose 1-phosphate(2-)  (intracellular)
   Genes: SGGBAA2069_c11110

2. UTP:alpha-D-glucose-1-phosphate uridylyltransferase, EC 2.7.7.9
   H(+) + diphosphate(3-) + UDP-D-glucose(2-) <=> H(+) + UTP (3-) + alpha-D-glucose 1-phosphate(2-)  (intracellular)
   Genes: SGGBAA2069_c20890

3. UDP-glucose:alpha-D-galactose-1-phosphate uridylyltransferase, EC 2.7.7.12
   alpha-D-galactose 1-phosphate(2-) + UDP-D-glucose(2-) <=> alpha-D-glucose 1-phosphate(2-) + UDP-alpha-D-galactose  (intracellular)
   Genes: SGGBAA2069_c02170

4. UDP-glucose 4-epimerase, EC 5.1.3.2
   UDP-D-glucose(2-) <=> UDP-alpha-D-galactose  (intracellular)
   Genes: SGGBAA2069_c02180 or SGGBAA2069_c06910

5. UTP:alpha-D-galactose-1-phosphate uridylyltransferase, EC 2.7.7.10
   H(+) + diphosphate(3-) + UDP-alpha-D-galactose <=> H(+) + UTP (3-) + alpha-D-galactose 1-phosphate(2-)  (intracellular)
   Genes: SGGBAA2069_c02170

6. ATP:D-galactose 1-phosphotransferase, EC 2.7.1.6
   H(+) + alpha-D-galactose 1-phosphate(2-) + ADP <=> ATP + D-galactopyranose  (intracellular)
   Genes: SGGBAA2069_c02160

7. R03634, EC 3.2.1.22
   raffinose + D-galactopyranose <=> stachyose + H2O  (intracellular)
   Genes: SGGBAA2069_c01850 or SGGBAA2069_c02090 or SGGBAA2069_c05330

8. Stachyose fructohydrolase, EC 3.2.1.26
   stachyose + H2O <=> beta-D-fructofuranose + manninotriose  (intracellular)
   Genes: SGGBAA2069_c18470

9. R05549, EC 3.2.1.22
   melibiose + D-galactopyranose <=> manninotriose + H2O  (intracellular)
   Genes: SGGBAA2069_c01850 or SGGBAA2069_c02090 or SGGBAA2069_c05330

10. Raffinose fructohydrolase, EC 3.2.1.26
   H2O + raffinose <=> melibiose + beta-D-fructofuranose  (intracellular)
   Genes: SGGBAA2069_c18470

11. melibiose galactohydrolase, EC 3.2.1.20, 3.2.1.22
   melibiose + H2O <=> D-glucopyranose + D-galactopyranose  (intracellular)
   Genes: SGGBAA2069_c01850 or SGGBAA2069_c02090 or SGGBAA2069_c05330

12. Raffinose galactohydrolase, EC 3.2.1.22
   H2O + raffinose <=> sucrose + D-galactopyranose  (intracellular)
   Genes: SGGBAA2069_c01850 or SGGBAA2069_c02090 or SGGBAA2069_c05330

13. Galactosylglycerol galactohydrolase, EC 3.2.1.22
   H2O + 3-beta-D-galactosyl-sn-glycerol <=> alditol + D-galactopyranose  (intracellular)
   Genes: SGGBAA2069_c01850 or SGGBAA2069_c02090 or SGGBAA2069_c05330

14. Epimelibiose galactohydrolase, EC 3.2.1.22
   H2O + Epimelibiose <=> D-mannopyranose + D-galactopyranose  (intracellular)
   Genes: SGGBAA2069_c01850 or SGGBAA2069_c02090 or SGGBAA2069_c05330

15. Melibiitol galactohydrolase, EC 3.2.1.22
   H2O + 1-O-β-D-glucopyranosyl-D-mannitol <=> D-glucitol + D-galactopyranose  (intracellular)
   Genes: SGGBAA2069_c01850 or SGGBAA2069_c02090 or SGGBAA2069_c05330

16. 3-O-alpha-D-Galactosyl-1D-myo-inositol galactohydrolase, EC 3.2.1.22
   H2O + alpha-D-galactosyl-(1->3)-1D-myo-inositol <=> myo-inositol + D-galactopyranose  (intracellular)
   Genes: SGGBAA2069_c01850 or SGGBAA2069_c02090 or SGGBAA2069_c05330

17. UTP:D-Tagatose 6-phosphate 1-phosphotransferase, EC 2.7.1.11
   2 H(+) + D-tagatose 1,6-bisphosphate + UDP <=> UTP (3-) + D-tagatofuranose 6-phosphate(2-)  (intracellular)
   Genes: SGGBAA2069_c09640 or SGGBAA2069_c01970

18. ATP:D-tagatose-6-phosphate 1-phosphotransferase, EC 2.7.1.11, 2.7.1.144, 2.7.1.145, 2.7.1.56
   H(+) + D-tagatose 1,6-bisphosphate + ADP <=> ATP + D-tagatofuranose 6-phosphate(2-)  (intracellular)
   Genes: SGGBAA2069_c01970 or SGGBAA2069_c09640

19. CTP:D-Tagatose 6-phosphate 1-phosphotransferase, EC 2.7.1.11
   2 H(+) + D-tagatose 1,6-bisphosphate + CDP <=> CTP(3-) + D-tagatofuranose 6-phosphate(2-)  (intracellular)
   Genes: SGGBAA2069_c09640 or SGGBAA2069_c01970

20. ITP:D-Tagatose 6-phosphate 1-phosphotransferase, EC 2.7.1.11
   2 H(+) + D-tagatose 1,6-bisphosphate + IDP <=> ITP(3-) + D-tagatofuranose 6-phosphate(2-)  (intracellular)
   Genes: SGGBAA2069_c09640 or SGGBAA2069_c01970

21. D-Galactose 6-phosphate ketol-isomerase, EC 5.3.1.26
   D-tagatofuranose 6-phosphate(2-) <=> D-galactose 6-phosphate  (intracellular)
   Genes: SGGBAA2069_c01950 or SGGBAA2069_c01960

22. Lactose 6-phosphate 6-phosphogalactohydrolase, EC 3.2.1.85
   H2O + lactose 6-phosphate <=> beta-D-glucose + D-galactose 6-phosphate  (intracellular)
   Genes: SGGBAA2069_c02040 or SGGBAA2069_c10260

23. ATP:alpha-D-glucose 6-phosphotransferase, EC 2.7.1.1, 2.7.1.2
   H(+) + alpha-D-glucose 6-phosphate(2-) + ADP <=> ATP + alpha-D-glucose  (intracellular)
   Genes: SGGBAA2069_c05300

24. alpha-D-Glucose 6-phosphate phosphohydrolase, EC 3.1.3.9
   H2O + alpha-D-glucose 6-phosphate(2-) <=> phosphate + alpha-D-glucose  (intracellular)
   Genes: SGGBAA2069_c05300

25. Protein-N(pai)-phosphohistidine:sugar N(pai)-phosphotransferase, EC 2.7.1.69
   2 H(+) + galactitol 1-phosphate + Protein histidine <=> galactitol + Protein N(pi)-phospho-L-histidine  (intracellular)
   Genes: SGGBAA2069_c01990 or SGGBAA2069_c02000 or SGGBAA2069_c02010 or SGGBAA2069_c19310 or SGGBAA2069_c19320 or SGGBAA2069_c19330

26. Protein-N(pai)-phosphohistidine:sugar N(pai)-phosphotransferase, EC 2.7.1.69
   2 H(+) + lactose 6-phosphate + Protein histidine <=> lactose + Protein N(pi)-phospho-L-histidine  (intracellular)
   Genes: SGGBAA2069_c02050 or SGGBAA2069_c02060 or SGGBAA2069_c10240 or SGGBAA2069_c10250

27. Protein-N(pai)-phosphohistidine:N-Acetyl-D-galactosamine N(pai)-phosphotransferase, EC 2.7.1.69
   2 H(+) + Protein histidine + N-acetyl-D-galactosamine 6-phosphate <=> N-acetyl-D-galactosamine + Protein N(pi)-phospho-L-histidine  (intracellular)
   Genes: SGGBAA2069_c01340

28. Protein-N(pai)-phosphohistidine:D-Galactosamine N(pai)-phosphotransferase, EC 2.7.1.69
   2 H(+) + D-galactosamine 6-phosphate + Protein histidine <=> Protein N(pi)-phospho-L-histidine + D-Chondrosamine  (intracellular)
   Genes: SGGBAA2069_c01340

29. D-tagatose 1,6-bisphosphate D-glyceraldehyde-3-phosphate-lyase (glycerone-phosphate-forming), EC 4.1.2.40
   D-tagatose 1,6-bisphosphate <=> D-glyceraldehyde 3-phosphate + glycerone phosphate  (intracellular)
   Genes: SGGBAA2069_c01980

Subsystem: Galactose metabolism